One subsystem of 2_Group2_ENRICHMENT (AuReMe/MeneVal), a genome-scale metabolic model of an organism or community that the file does not name: 10 reactions and 7 genes.
The model file names no subsystems; reactions are grouped by the subsystem or pathway that their identifiers have in BiGG, VMH, KEGG or MetaCyc, so a group may be only a fragment of its pathway.

reaction | equation | compartment | EC | gene rule | PMID
Ribonuclease P protein component | H2O + a tRNA precursor with a 5' extension and a short 3' extension => a tRNA fragment + a tRNA precursor with a short 3' extension | cytosol | - | c4628 | -
Ribonuclease PH | a tRNA precursor with a short 3' extension + phosphate => a ribonucleoside diphosphate + an uncharged tRNA | cytosol | - | c4467 | -
Ribonuclease D | a tRNA precursor with a short 3' extension => an uncharged tRNA + a nucleoside 5'-monophosphate | cytosol | - | (c2045) or (c2208) | -
Exoribonuclease II | H2O + a tRNA precursor with a 5' extension and a long 3' trailer => a ribonucleoside 5'-monophosphate + a tRNA precursor with a 5' extension | cytosol | - | (c2812) or (c1757) | -
Ribonuclease P protein component | a tRNA precursor with a 5' extension + H2O => a tRNA fragment + an uncharged tRNA | cytosol | - | c4628 | -
Ribonuclease E | H2O + a polycistronic tRNA precursor => a polycistronic tRNA precursor + a tRNA precursor with a 5' extension and a long 3' trailer | cytosol | - | c1353 | -
Ribonuclease E | H2O + a polycistronic tRNA precursor => a tRNA precursor with a 5' extension and a short 3' extension + a polycistronic tRNA precursor | cytosol | - | c1353 | -
Ribonuclease PH | a tRNA precursor with a 5' extension and a short 3' extension + phosphate => a ribonucleoside diphosphate + a tRNA precursor with a 5' extension | cytosol | - | c4467 | -
Ribonuclease D | a tRNA precursor with a 5' extension and a short 3' extension => a ribonucleoside 5'-monophosphate + a tRNA precursor with a 5' extension | cytosol | - | (c2045) or (c2208) | -
Exoribonuclease II | H2O + a tRNA precursor with a 5' extension and a long 3' trailer => a nucleoside 5'-monophosphate + a tRNA precursor with a 5' extension and a short 3' extension | cytosol | - | c1757 | -

Subsystem: tRNA processing